Fructose and mannose metabolism in Lactobacillus iners DSM 13335
Subsystem of Lactobacillus iners DSM 13335 (Tjmoutinho/Lactobacillus), a genome-scale metabolic model of Lactobacillus iners DSM 13335. It holds 5 reactions and 4 genes.
The model file names no subsystems; reactions are grouped by the subsystem or pathway that their identifiers have in BiGG, VMH, KEGG or MetaCyc, so a group may be only a fragment of its pathway.

reaction | equation | compartment | EC | gene rule | PMID
rxn02262_c: ATP:6-deoxy-L-galactose 1-phosphotransferase | ATP + L-Fucose ⇌ ADP + H+ + L-Fucose 1-phosphate | cytosol | 2.7.1.52 | 525328_._4_._peg_._992 | -
rxn00627_c: ATP:D-fructose 1-phosphotransferase | ATP + D-Fructose ⇌ ADP + H+ + D-fructose-1-phosphate | cytosol | 2.7.1.3 | 525328_._4_._peg_._919 | -
rxn01492_c: ATP:D-fructose-1-phosphate 6-phosphotransferase | ATP + D-fructose-1-phosphate ⇌ ADP + H+ + D-fructose-1,6-bisphosphate | cytosol | 2.7.1.56 | 525328_._4_._peg_._992 | -
rxn01870_c: D-Fructose 1-phosphate D-glyceraldehyde-3-phosphate-lyase | D-fructose-1-phosphate ⇌ Glycerone-phosphate + D-Glyceraldehyde | cytosol | 4.1.2.13 | 525328_._4_._peg_._141 | -
rxn01621_c: L-Rhamnulose-1-phosphate lactaldehyde-lyase | L-Rhamnulose 1-phosphate ⇌ Glycerone-phosphate + L-Lactaldehyde | cytosol | 4.1.2.19 | 525328_._4_._peg_._308 | -

Genes: 525328_._4_._peg_._992, 525328_._4_._peg_._919, 525328_._4_._peg_._141, 525328_._4_._peg_._308